A KEGG organism pathway
Organism: Diaphorobacter sp. MNS-0 (Prokaryotes > Bacteria > Betaproteobacteria > Diaphorobacter)
Projected from a reference pathway through KEGG orthologs, so not all of it need apply to this organism.
Only part of this genome's gene assignments is listed here.

## Reaction sequence 1 (genes listed for only part of it)
Step 1: Acetyl-CoA + Oxaloacetate <=> Citrate. Citrate + CoA <=> Acetyl-CoA + H2O + Oxaloacetate (R00351, EC 2.3.3.5). Catalysed by 2-methylcitrate synthase: prpC (K2L43_11410).
Step 2: Citrate <=> cis-Aconitate. Citrate <=> cis-Aconitate + H2O (R01325, EC 4.2.1.3). Catalysed by aconitate hydratase 2 / 2-methylisocitrate dehydratase: acnB (K2L43_11875).
Step 3: cis-Aconitate <=> Isocitrate. Isocitrate <=> cis-Aconitate + H2O (R01900, EC 4.2.1.3). Catalysed by aconitate hydratase 2 / 2-methylisocitrate dehydratase: acnB.
Step 4: Isocitrate => Glyoxylate. Isocitrate <=> Succinate + Glyoxylate (R00479, EC 4.1.3.1). Catalysed by isocitrate/methylisocitrate lyase: aceA (K2L43_08165).
Step 5: Acetyl-CoA + Glyoxylate <=> (S)-Malate. (S)-Malate + CoA <=> Acetyl-CoA + H2O + Glyoxylate (R00472, EC 2.3.3.9). Catalysed by malate synthase: K2L43_01870.
Step 6: (S)-Malate <=> Oxaloacetate. Reaction R00342.

## Further reactions
  Acetyl-CoA => Acetoacetyl-CoA. 2 Acetyl-CoA <=> CoA + Acetoacetyl-CoA (R00238, EC 2.3.1.9). Catalysed by acetyl-CoA C-acetyltransferase: K2L43_00165.
  (R)-Methylmalonyl-CoA <=> Succinyl-CoA (R00833, EC 5.4.99.2). Catalysed by methylmalonyl-CoA mutase: scpA (K2L43_09550).
  2-Phosphoglycolate => Glycolate. 2-Phosphoglycolate + H2O <=> Glycolate + Orthophosphate (R01334, EC 3.1.3.18). Catalysed by phosphoglycolate phosphatase: gph (K2L43_01995).
  Glycolate + Oxygen <=> Glyoxylate + Hydrogen peroxide (R00475, EC 1.1.3.15). Catalysed by glycolate dehydrogenase FAD-binding subunit: glcE (K2L43_01035); glycolate dehydrogenase iron-sulfur subunit: glcF (K2L43_01045).
  Hydrogen peroxide => Oxygen. 2 Hydrogen peroxide <=> Oxygen + 2 H2O (R00009, EC 1.11.1.6). Catalysed by catalase: K2L43_09930.
  Glycine => Ammonia. Glycine + Tetrahydrofolate + NAD+ <=> 5,10-Methylenetetrahydrofolate + Ammonia + CO2 + NADH + H+ (R01221, EC 1.4.1.27). Catalysed by glycine cleavage system P protein (glycine dehydrogenase): gcvP (K2L43_10020); dihydrolipoyl dehydrogenase: lpdA (K2L43_09135); glycine cleavage system T protein (aminomethyltransferase): gcvT (K2L43_10010); glycine cleavage system H protein: gcvH (K2L43_10015).
  Formate <=> CO2. Formate + NAD+ <=> H+ + CO2 + NADH (R00519, EC 1.17.1.9). Catalysed by formate dehydrogenase iron-sulfur subunit: fdh3B (K2L43_14890).
  Glycolate => Glyoxylate. Glycolate + Acceptor <=> Glyoxylate + Reduced acceptor (R00476, EC 1.1.99.14). Catalysed by glycolate dehydrogenase FAD-binding subunit: glcE; glycolate dehydrogenase iron-sulfur subunit: glcF.
  L-Glutamate => L-Glutamine. ATP + L-Glutamate + Ammonia <=> ADP + Orthophosphate + L-Glutamine (R00253, EC 6.3.1.2). Catalysed by glutamine synthetase: glnA (K2L43_06100).
  Acetate => Acetyl-CoA. ATP + Acetate + CoA <=> AMP + Diphosphate + Acetyl-CoA (R00235, EC 6.2.1.1). Catalysed by acetyl-CoA synthetase: acs (K2L43_05470).
  4-Hydroxy-2-oxoglutarate <=> Pyruvate + Glyoxylate (R00470, EC 4.1.3.42). Catalysed by 2-dehydro-3-deoxyphosphogluconate aldolase / (4S)-4-hydroxy-2-oxoglutarate aldolase: eda (K2L43_09485).
  N-Formylderivatives => Formate. N-Formyl-L-glutamate + H2O <=> Formate + L-Glutamate (R00525, EC 3.5.1.68). Catalysed by N-formylglutamate deformylase: hutG (K2L43_11255).
  N-Formylderivatives => Formate. 10-Formyltetrahydrofolate + H2O <=> Formate + Tetrahydrofolate (R00944, EC 3.5.1.10). Catalysed by formyltetrahydrofolate deformylase: purU (K2L43_02325).
  N-Formylderivatives => Formate. L-Formylkynurenine + H2O <=> Formate + L-Kynurenine (R01959, EC 3.5.1.9). Catalysed by arylformamidase: kynB (K2L43_13135).

Name of this pathway: Glyoxylate and dicarboxylate metabolism - Diaphorobacter sp. MNS-0
KEGG pathway dim00630
Class: Metabolism > Carbohydrate metabolism

## Modules complete in this genome
  Glyoxylate cycle (M00012)
  Glycine cleavage system (M00621)
